Pantothenate and CoA biosynthesis in Bifidobacteriaceae bacterium NR026
Subsystem of 2026098.4 (emmamglass/bacterialvaginosis_interactions), a genome-scale metabolic model of Bifidobacteriaceae bacterium NR026. It holds 9 reactions and 7 genes.
The model file names no subsystems; reactions are grouped by the subsystem or pathway that their identifiers have in BiGG, VMH, KEGG or MetaCyc, so a group may be only a fragment of its pathway.
Gene identifiers with a prefix, such as gvg:HMPREF0421_21225, appear to be sequence matches in KEGG and can belong to other species.

- apo-ACP + CoA <=> ACP + Adenosine 3-5-bisphosphate in the cytosol. CoA:apo-[acyl-carrier-protein] pantetheinephosphotransferase (EC 2.7.8.-, 2.7.8.7), encoded by gvg:HMPREF0421_21225.
- 2 Pyruvate + H+ => ALCTT + CO2 in the cytosol. Acetolactate Synthase (EC 2.2.1.6), encoded by gvg:HMPREF0421_20896.
- Pantoate + NADP <=> 2-Dehydropantoate + NADPH + H+ in the cytosol. (R)-Pantoate:NADP+ 2-oxidoreductase (EC 1.1.1.169), encoded by gvh:HMPREF9231_0081.
- Pantetheine + ATP <=> Phosphopantetheine + ADP + H+ in the cytosol. ATP:pantothenate 4'-phosphotransferase (EC 2.7.1.33, 2.7.1.34), encoded by gvh:HMPREF9231_0649.
- Phosphopantetheine + ATP => Dephospho-CoA + PPi in the cytosol. Pantetheine-Phosphate Adenylyltransferase (EC 2.7.7.3), encoded by gvh:HMPREF9231_0402.
- ATP + Dephospho-CoA => ADP + CoA + H+ in the cytosol. Dephospho-Coa Kinase (EC 2.7.1.24), encoded by gvg:HMPREF0421_20978 or gvh:HMPREF9231_0594.
- N-Pantothenoylcysteine + ATP <=> (R)-4'-Phosphopantothenoyl-L-cysteine + ADP + H+ in the cytosol. ATP:pantothenate 4'-phosphotransferase (EC 2.7.1.33), encoded by gvh:HMPREF9231_0649.
- H2O + Pantetheine <=> PAN + Cysteamine in the cytosol. (R)-pantetheine amidohydrolase (EC 3.5.1.92), no gene assigned.
- PAN + ATP <=> 4-phosphopantothenate + ADP + H+ in the cytosol. ATP:pantothenate 4'-phosphotransferase (EC 2.7.1.33), encoded by gvh:HMPREF9231_0649.

Genes: gvg:HMPREF0421_21225, gvh:HMPREF9231_0402, gvg:HMPREF0421_20896, gvg:HMPREF0421_20978, gvh:HMPREF9231_0594, gvh:HMPREF9231_0081, gvh:HMPREF9231_0649